Transport of unknown mechanism in an organism or community that the file does not name
Subsystem of P1_A9 (Mvgnu/glyclact), a genome-scale metabolic model of an organism or community that the file does not name. It holds 5 reactions.
The model file names no subsystems; reactions are grouped by the subsystem or pathway that their identifiers have in BiGG, VMH, KEGG or MetaCyc, so a group may be only a fragment of its pathway.

1. DH23t
   2,3-Dihydroxybenzoate [cytosol] + H+ [cytosol] => 2,3-dihydroxybenzoate [extracellular space]

Boundary reactions, extracellular space, leaves the system: Acetamide; 2-Aminoethylphosphonate; Hydroxylamine.

Boundary reactions, cytosol, both ways: Biotin.